1307428.4 (emmamglass/Bacterial_Pathogens_GENRE_Database): Methane metabolism
Organism: Fusobacterium nucleatum subsp. nucleatum ChDC F316
7 reactions and 7 genes.
The model file names no subsystems; reactions are grouped by the subsystem or pathway that their identifiers have in BiGG, VMH, KEGG or MetaCyc, so a group may be only a fragment of its pathway.
The model names genes by KEGG entries, such as fnc:HMPREF0946_01282. These are probably homologs, not this organism's own genes.

reaction | equation | compartment | EC | gene rule | PMID
rxn15964_c: 5,10-methylenetetrahydromethanopterin:glycine hydroxymethyltransferase | H4MPT + L-Serine <=> 5,10-Methylenetetrahydromethanopterin + H2O + Glycine | cytosol | 2.1.2.-, 2.1.2.1 | fnc:HMPREF0946_01282 | -
rxn31335_c: Fructose-Bisphosphate Aldolase, Putative | Glycerone-phosphate + Glyceraldehyde3-phosphate <=> D-fructose-1,6-bisphosphate | cytosol | 4.1.2.13 | fnu:FN0322 | -
rxn31218_c: Fructose-1,6-Bisphosphatase, Putative / D-Fructose-1,6-Bisphosphate 1-Phosphohydrolase, Putative / Fbpase, Putative | D-fructose-1,6-bisphosphate + H2O <=> D-fructose-6-phosphate + Phosphate | cytosol | 3.1.3.11 | fnu:FN0798 or fnu:FN1159 | -
rxn34257_c: Phosphofructokinase | ATP + D-fructose-6-phosphate <=> ADP + H+ + D-fructose-1,6-bisphosphate | cytosol | 2.7.1.11 | fnu:FN0410 | -
rxn06294_c: Formylmethanofuran:(acceptor) oxidoreductase | Formylmethanofuran + H2O + A <=> Methanofuran + CO2 + AH2 | cytosol | 1.2.99.5 | dtu:Dtur_0248 | -
rxn07849_c: rxn07849 | H2O + Formylmethanofuran <=> Formate + Methanofuran | cytosol | 1.2.99.5 | dtu:Dtur_0248 | -
rxn33750_c: Formate dehydrogenase (NADP+) | Formate + NADP => NADPH + CO2 | cytosol | 1.17.1.10, 1.2.1.43 | dax:FDQ92_14660 | -

Genes: fnu:FN0798, fnu:FN1159, dax:FDQ92_14660, fnc:HMPREF0946_01282, fnu:FN0322, dtu:Dtur_0248, fnu:FN0410